One subsystem of EMBL GEMs Turicibacter sanguinis 2789STDY5834851, a genome-scale metabolic model of Turicibacter sanguinis 2789STDY5834851: 5 reactions and 3 genes.
The model file names no subsystems; reactions are grouped by the subsystem or pathway that their identifiers have in BiGG, VMH, KEGG or MetaCyc, so a group may be only a fragment of its pathway.

reaction | equation | compartment | EC | gene rule | PMID
Nicotinate-mononucleotide adenylyltransferase | ATP + Deamino-NAD+ + L-Glutamine + H2O -> AMP + L-Glutamate + H+ + NAD+ + Diphosphate | cytosol | 6.3.5.1 | WP_055276506.1 | -
Nicotinamide ribonucleotide phosphohydrolase | H2O + NMN -> Phosphate + N Ribosylnicotinamide C11H15N2O5 | cytosol | 3.1.3.5 | WP_055274736.1 or WP_055276054.1 | -
Purine nucleoside phosphorylase | Phosphate + N Ribosylnicotinamide C11H15N2O5 <-> H+ + Nicotinamide + Alpha-D-Ribose 1-phosphate | cytosol | 2.4.2.1 | - | -
Nicotinate D-ribonucleotide synthase (ATP) | ATP + Nicotinate D-ribonucleoside -> ADP + H+ + Nicotinate D-ribonucleotide | cytosol | 2.7.1.173 | WP_055274736.1 | -
5'-nucleotidase | H2O + Nicotinate D-ribonucleotide -> Phosphate + Nicotinate D-ribonucleoside | cytosol | 3.1.3.5 | WP_055276054.1 | -

Genes: WP_055276506.1, WP_055274736.1, WP_055276054.1

Subsystem: NAD Metabolism